# Carbon metabolism - Pannonibacter phragmitetus
KEGG pathway pphr01200
Organism: Pannonibacter phragmitetus (Prokaryotes > Bacteria > Alphaproteobacteria > Pannonibacter)
Projected from a reference pathway through KEGG orthologs, so not all of it need apply to this organism.
Class: Pathway map

Carbon metabolism is the most basic aspect of life. This map presents an overall view of central carbon metabolism, where the number of carbons is shown for each compound denoted by a circle, excluding a cofactor (CoA, CoM, THF, or THMPT) that is replaced by an asterisk. The map contains carbon utilization pathways of glycolysis (map00010), pentose phosphate pathway (map00030), and citrate cycle (map00020), and six known carbon fixation pathways (map00710 and map00720) as well as some pathways of methane metabolism (map00680). The six carbon fixation pathways are: (1) reductive pentose phosphate cycle (Calvin cycle) in plants and cyanobacteria that perform oxygenic photosynthesis, (2) reductive citrate cycle in photosynthetic green sulfur bacteria and some chemolithoautotrophs, (3) 3-hydroxypropionate bi-cycle in photosynthetic green nonsulfur bacteria, two variants of 4-hydroxybutyrate pathways in Crenarchaeota called (4) hydroxypropionate-hydroxybutyrate cycle and (5) dicarboxylate-hydroxybutyrate cycle, and (6) reductive acetyl-CoA pathway in methanogenic bacteria.

[Reductive pentose phosphate cycle (Calvin cycle) (module M00165, complete in this genome)]
Step 1: CO2 + D-Ribulose 1,5-bisphosphate => 3-Phospho-D-glycerate. D-Ribulose 1,5-bisphosphate + CO2 + H2O <=> 2 3-Phospho-D-glycerate (R00024, EC 4.1.1.39). Catalysed by ribulose-bisphosphate carboxylase large chain: rbcL (APZ00_13055); ribulose-bisphosphate carboxylase small chain: APZ00_13050.
Step 2: 3-Phospho-D-glycerate <=> 3-Phospho-D-glyceroyl phosphate. ATP + 3-Phospho-D-glycerate <=> ADP + 3-Phospho-D-glyceroyl phosphate (R01512, EC 2.7.2.3). Catalysed by phosphoglycerate kinase: pgk (APZ00_09470), pgk (APZ00_13065).
Step 3: 3-Phospho-D-glyceroyl phosphate <=> D-Glyceraldehyde 3-phosphate. D-Glyceraldehyde 3-phosphate + Orthophosphate + NAD+ <=> 3-Phospho-D-glyceroyl phosphate + NADH + H+ (R01061, EC 1.2.1.12). Catalysed by glyceraldehyde 3-phosphate dehydrogenase (phosphorylating): gapA (APZ00_09480).
Step 4: D-Glyceraldehyde 3-phosphate <=> Glycerone phosphate (R01015, EC 5.3.1.1). Catalysed by triosephosphate isomerase (TIM): APZ00_17975.
Step 5: D-Glyceraldehyde 3-phosphate + Glycerone phosphate <=> D-Fructose 1,6-bisphosphate. D-Fructose 1,6-bisphosphate <=> Glycerone phosphate + D-Glyceraldehyde 3-phosphate (R01068, EC 4.1.2.13). Catalysed by fructose-bisphosphate aldolase, class II: APZ00_09465, APZ00_13060.
Step 6: D-Fructose 1,6-bisphosphate => D-Fructose 6-phosphate. D-Fructose 1,6-bisphosphate + H2O <=> D-Fructose 6-phosphate + Orthophosphate (R00762, EC 3.1.3.11). Catalysed by fructose-1,6-bisphosphatase I: APZ00_13080; fructose-1,6-bisphosphatase II / sedoheptulose-1,7-bisphosphatase: glpX (APZ00_16435).
Step 7: D-Fructose 6-phosphate + D-Glyceraldehyde 3-phosphate <=> D-Erythrose 4-phosphate + D-Xylulose 5-phosphate (R01067, EC 2.2.1.1). Catalysed by transketolase: APZ00_09485, APZ00_13070.
Step 8: D-Erythrose 4-phosphate + Glycerone phosphate => Sedoheptulose 1,7-bisphosphate. Sedoheptulose 1,7-bisphosphate <=> Glycerone phosphate + D-Erythrose 4-phosphate (R01829, EC 4.1.2.13). Catalysed by fructose-bisphosphate aldolase, class II: APZ00_09465, APZ00_13060.
Step 9: From the product of step 7: D-Erythrose 4-phosphate + D-Fructose 6-phosphate <=> Sedoheptulose 7-phosphate + D-Glyceraldehyde 3-phosphate. Sedoheptulose 7-phosphate + D-Glyceraldehyde 3-phosphate <=> D-Erythrose 4-phosphate + D-Fructose 6-phosphate (R08575, EC 2.2.1.2). Catalysed by transaldolase: APZ00_05720.
Step 10: From the product of step 8: Sedoheptulose 1,7-bisphosphate => Sedoheptulose 7-phosphate. Sedoheptulose 1,7-bisphosphate + H2O <=> Sedoheptulose 7-phosphate + Orthophosphate (R01845, EC 3.1.3.11, 3.1.3.37). Catalysed by fructose-1,6-bisphosphatase II / sedoheptulose-1,7-bisphosphatase: glpX.
Step 11: Sedoheptulose 7-phosphate + D-Glyceraldehyde 3-phosphate <=> D-Ribose 5-phosphate + D-Xylulose 5-phosphate (R01641, EC 2.2.1.1). Catalysed by transketolase: APZ00_09485, APZ00_13070.
Step 12: D-Ribose 5-phosphate <=> D-Ribulose 5-phosphate (R01056, EC 5.3.1.6). Catalysed by ribose 5-phosphate isomerase A: APZ00_22650.
Step 13: From the product of step 11: D-Xylulose 5-phosphate <=> D-Ribulose 5-phosphate. D-Ribulose 5-phosphate <=> D-Xylulose 5-phosphate (R01529, EC 5.1.3.1). Catalysed by ribulose-phosphate 3-epimerase: APZ00_09840, APZ00_13040.
Step 14: D-Ribulose 5-phosphate => D-Ribulose 1,5-bisphosphate. ATP + D-Ribulose 5-phosphate <=> ADP + D-Ribulose 1,5-bisphosphate (R01523, EC 2.7.1.19). Catalysed by phosphoribulokinase: APZ00_13075.

[Citrate cycle (TCA cycle, Krebs cycle) (module M00009, complete in this genome)]
Step 1: Acetyl-CoA + Oxaloacetate <=> Citrate. Citrate + CoA <=> Acetyl-CoA + H2O + Oxaloacetate (R00351, EC 2.3.3.1). Catalysed by citrate synthase: APZ00_08875, APZ00_08880, gltA (APZ00_17680).
Step 2: Citrate => Isocitrate. Citrate <=> cis-Aconitate + H2O (R01325, EC 4.2.1.3). Catalysed by aconitate hydratase 2 / 2-methylisocitrate dehydratase: APZ00_07035; aconitate hydratase A / 2-methylisocitrate dehydratase: APZ00_07030. Then: Isocitrate <=> cis-Aconitate + H2O (R01900, EC 4.2.1.3). Catalysed by aconitate hydratase 2 / 2-methylisocitrate dehydratase: APZ00_07035; aconitate hydratase A / 2-methylisocitrate dehydratase: APZ00_07030. Alternatively: Citrate <=> Isocitrate (R01324, EC 4.2.1.3). Catalysed by aconitate hydratase 2 / 2-methylisocitrate dehydratase: APZ00_07035; aconitate hydratase A / 2-methylisocitrate dehydratase: APZ00_07030.
Step 3: Isocitrate => 2-Oxoglutarate. Isocitrate + NADP+ <=> Oxalosuccinate + NADPH + H+ (R01899, EC 1.1.1.42). Catalysed by isocitrate dehydrogenase: APZ00_15185, APZ00_15205. Then: Oxalosuccinate <=> 2-Oxoglutarate + CO2 (R00268, EC 1.1.1.42). Catalysed by isocitrate dehydrogenase: APZ00_15185, APZ00_15205. Alternatively: Isocitrate + NADP+ <=> 2-Oxoglutarate + CO2 + NADPH + H+ (R00267, EC 1.1.1.42). Catalysed by isocitrate dehydrogenase: APZ00_15185, APZ00_15205.
Step 4: 2-Oxoglutarate + Enzyme N6-(lipoyl)lysine => [Dihydrolipoyllysine-residue succinyltransferase] S-succinyldihydrolipoyllysine. 2-Oxoglutarate + Thiamin diphosphate <=> 3-Carboxy-1-hydroxypropyl-ThPP + CO2 (R00621, EC 1.2.4.2). Catalysed by 2-oxoglutarate dehydrogenase E1 component: sucA (APZ00_05500). Then: 3-Carboxy-1-hydroxypropyl-ThPP + Enzyme N6-(lipoyl)lysine <=> [Dihydrolipoyllysine-residue succinyltransferase] S-succinyldihydrolipoyllysine + Thiamin diphosphate (R03316, EC 1.2.4.2). Catalysed by 2-oxoglutarate dehydrogenase E1 component: sucA. Alternatively: 2-Oxoglutarate + Enzyme N6-(lipoyl)lysine <=> [Dihydrolipoyllysine-residue succinyltransferase] S-succinyldihydrolipoyllysine + CO2 (R01700, EC 1.2.4.2). Catalysed by 2-oxoglutarate dehydrogenase E1 component: sucA.
Step 5: [Dihydrolipoyllysine-residue succinyltransferase] S-succinyldihydrolipoyllysine => Succinyl-CoA + Enzyme N6-(dihydrolipoyl)lysine. Succinyl-CoA + Enzyme N6-(dihydrolipoyl)lysine <=> CoA + [Dihydrolipoyllysine-residue succinyltransferase] S-succinyldihydrolipoyllysine (R02570, EC 2.3.1.61). Catalysed by 2-oxoglutarate dehydrogenase E2 component (dihydrolipoamide succinyltransferase): APZ00_05505.
Step 6: Enzyme N6-(dihydrolipoyl)lysine => Enzyme N6-(lipoyl)lysine. Enzyme N6-(dihydrolipoyl)lysine + NAD+ <=> Enzyme N6-(lipoyl)lysine + NADH + H+ (R07618, EC 1.8.1.4). Catalysed by dihydrolipoyl dehydrogenase: APZ00_05520, APZ00_18075.
Step 7: Succinyl-CoA <=> Succinate. ATP + Succinate + CoA <=> ADP + Orthophosphate + Succinyl-CoA (R00405, EC 6.2.1.5). Catalysed by succinyl-CoA synthetase alpha subunit: APZ00_05495; succinyl-CoA synthetase beta subunit: sucC (APZ00_05490).
Step 8: Succinate <=> Fumarate. Quinone + Succinate <=> Hydroquinone + Fumarate (R02164, EC 1.3.5.1). Catalysed by succinate dehydrogenase flavoprotein subunit: APZ00_06345; succinate dehydrogenase iron-sulfur subunit: APZ00_06355; succinate dehydrogenase cytochrome b subunit: APZ00_06335; succinate dehydrogenase membrane anchor subunit: APZ00_06340.
Step 9: Fumarate <=> (S)-Malate. (S)-Malate <=> Fumarate + H2O (R01082, EC 4.2.1.2). Catalysed by fumarate hydratase, class I: APZ00_01845; fumarate hydratase, class II: fumC (APZ00_09785).
Step 10: (S)-Malate <=> Oxaloacetate. (S)-Malate + NAD+ <=> Oxaloacetate + NADH + H+ (R00342, EC 1.1.1.37). Catalysed by malate dehydrogenase: APZ00_05485.

[Glycolysis, core module involving three-carbon compounds (module M00002, complete in this genome)]
Step 1: Glycerone phosphate <=> D-Glyceraldehyde 3-phosphate. Reaction R01015 (APZ00_17975), as in step 4 of module M00165.
Step 2: D-Glyceraldehyde 3-phosphate <=> 3-Phospho-D-glyceroyl phosphate. Reaction R01061 (gapA), as in step 3 of module M00165.
Step 3: 3-Phospho-D-glyceroyl phosphate <=> 3-Phospho-D-glycerate. Reaction R01512 (pgk), as in step 2 of module M00165.
Step 4: 3-Phospho-D-glycerate <=> 2-Phospho-D-glycerate. 2-Phospho-D-glycerate <=> 3-Phospho-D-glycerate (R01518, EC 5.4.2.11). Catalysed by 2,3-bisphosphoglycerate-dependent phosphoglycerate mutase: APZ00_05005.
Step 5: 2-Phospho-D-glycerate <=> Phosphoenolpyruvate. 2-Phospho-D-glycerate <=> Phosphoenolpyruvate + H2O (R00658, EC 4.2.1.11). Catalysed by enolase 1/2/3: eno (APZ00_18565).
Step 6: Phosphoenolpyruvate => Pyruvate. ATP + Pyruvate <=> ADP + Phosphoenolpyruvate (R00200, EC 2.7.1.40). Catalysed by pyruvate kinase: APZ00_04455, APZ00_09290.

[Glycine cleavage system (module M00621, complete in this genome)]
Step 1: Glycine + Lipoylprotein <=> [Protein]-S8-aminomethyldihydrolipoyllysine + CO2 (R03425, EC 1.4.4.2). Catalysed by glycine cleavage system P protein (glycine dehydrogenase) subunit 1: APZ00_00915; glycine cleavage system P protein (glycine dehydrogenase) subunit 2: APZ00_00910.
Step 2: [Protein]-S8-aminomethyldihydrolipoyllysine + Tetrahydrofolate <=> Dihydrolipoylprotein + 5,10-Methylenetetrahydrofolate + Ammonia (R04125, EC 2.1.2.10). Catalysed by glycine cleavage system T protein (aminomethyltransferase): gcvT (APZ00_00930).
Step 3: Dihydrolipoylprotein => Lipoylprotein. Dihydrolipoylprotein + NAD+ <=> Lipoylprotein + NADH + H+ (R03815, EC 1.8.1.4). Catalysed by dihydrolipoyl dehydrogenase: APZ00_05520, APZ00_18075.
Step 4: From the substrate of step 2: Glycine + Tetrahydrofolate => Ammonia + 5,10-Methylenetetrahydrofolate. Glycine + Tetrahydrofolate + NAD+ <=> 5,10-Methylenetetrahydrofolate + Ammonia + CO2 + NADH + H+ (R01221, EC 1.4.1.27). Catalysed by glycine cleavage system P protein (glycine dehydrogenase) subunit 1: APZ00_00915; glycine cleavage system P protein (glycine dehydrogenase) subunit 2: APZ00_00910; dihydrolipoyl dehydrogenase: APZ00_05520, APZ00_18075; glycine cleavage system T protein (aminomethyltransferase): gcvT; glycine cleavage system H protein: APZ00_00925.

[Serine biosynthesis, glycerate-3P => serine (module M00020, complete in this genome)]
Step 1: 3-Phospho-D-glycerate => 3-Phosphonooxypyruvate. 3-Phospho-D-glycerate + NAD+ <=> 3-Phosphonooxypyruvate + NADH + H+ (R01513, EC 1.1.1.95). Catalysed by D-3-phosphoglycerate dehydrogenase / 2-oxoglutarate reductase: APZ00_03800, APZ00_09610, APZ00_11095, APZ00_14640.
Step 2: 3-Phosphonooxypyruvate => O-Phospho-L-serine. O-Phospho-L-serine + 2-Oxoglutarate <=> 3-Phosphonooxypyruvate + L-Glutamate (R04173, EC 2.6.1.52). Catalysed by phosphoserine aminotransferase: APZ00_09605.
Step 3: O-Phospho-L-serine => L-Serine. O-Phospho-L-serine + H2O <=> L-Serine + Orthophosphate (R00582, EC 3.1.3.3). Catalysed by phosphoserine phosphatase: APZ00_14550.

[Propanoyl-CoA metabolism, propanoyl-CoA => succinyl-CoA (module M00741, complete in this genome)]
Step 1: Propanoyl-CoA => (S)-Methylmalonyl-CoA. ATP + Propanoyl-CoA + HCO3- <=> ADP + Orthophosphate + (S)-Methylmalonyl-CoA (R01859, EC 6.4.1.3). Catalysed by propionyl-CoA carboxylase alpha subunit: APZ00_21315; propionyl-CoA carboxylase beta subunit: APZ00_21465; acetyl-CoA/propionyl-CoA/long-chain acyl-CoA carboxylase, biotin carboxylase, biotin carboxyl carrier protein: APZ00_12915.
Step 2: (S)-Methylmalonyl-CoA => (R)-Methylmalonyl-CoA. (R)-Methylmalonyl-CoA <=> (S)-Methylmalonyl-CoA (R02765, EC 5.1.99.1). Catalysed by methylmalonyl-CoA/ethylmalonyl-CoA epimerase: APZ00_17580.
Step 3: (R)-Methylmalonyl-CoA <=> Succinyl-CoA (R00833, EC 5.4.99.2). Catalysed by methylmalonyl-CoA mutase: APZ00_23575, APZ00_23580.

[Cysteine biosynthesis, serine => cysteine (module M00021, complete in this genome)]
Step 1: L-Serine => O-Acetyl-L-serine. L-Serine + Acetyl-CoA <=> O-Acetyl-L-serine + CoA (R00586, EC 2.3.1.30). Catalysed by serine O-acetyltransferase: APZ00_16300.
Step 2: O-Acetyl-L-serine + Hydrogen sulfide => L-Cysteine. O-Acetyl-L-serine + Hydrogen sulfide <=> L-Cysteine + Acetate (R00897, EC 2.5.1.47). Catalysed by cysteine synthase: APZ00_04730, APZ00_20685.

[CAM (Crassulacean acid metabolism), light (module M00169, complete in this genome)]
Step 1: (S)-Malate <=> Pyruvate + CO2. (S)-Malate + NADP+ <=> Pyruvate + CO2 + NADPH + H+ (R00216, EC 1.1.1.40). Catalysed by malate dehydrogenase (oxaloacetate-decarboxylating)(NADP+): APZ00_00850, APZ00_06410.
Step 2: Pyruvate => Phosphoenolpyruvate. ATP + Pyruvate + Orthophosphate <=> AMP + Phosphoenolpyruvate + Diphosphate (R00206, EC 2.7.9.1). Catalysed by pyruvate, orthophosphate dikinase: APZ00_15680.

[Ethylmalonyl pathway (module M00373, partly present)]
Step 1: Acetyl-CoA <=> Acetoacetyl-CoA. 2 Acetyl-CoA <=> CoA + Acetoacetyl-CoA (R00238, EC 2.3.1.9). Catalysed by acetyl-CoA C-acetyltransferase: APZ00_00365, APZ00_01820, APZ00_07165, APZ00_07390.
Step 2: Acetoacetyl-CoA <=> (R)-3-Hydroxybutanoyl-CoA. (R)-3-Hydroxybutanoyl-CoA + NADP+ <=> Acetoacetyl-CoA + NADPH + H+ (R01977, EC 1.1.1.36). Catalysed by acetoacetyl-CoA reductase: APZ00_07395.
Step 3: (R)-3-Hydroxybutanoyl-CoA <=> Crotonoyl-CoA. (R)-3-Hydroxybutanoyl-CoA <=> Crotonoyl-CoA + H2O (R03027, EC 4.2.1.55). Catalysed by 3-hydroxybutyryl-CoA dehydratase: APZ00_01255.
Step 4: Crotonoyl-CoA => (2S)-Ethylmalonyl-CoA. (2S)-Ethylmalonyl-CoA + NADP+ <=> Crotonoyl-CoA + CO2 + NADPH + H+ (R09291, EC 1.3.1.85). Catalysed by crotonyl-CoA carboxylase/reductase: APZ00_07795.
Step 5: (2S)-Ethylmalonyl-CoA <=> (2R)-Ethylmalonyl-CoA (R09979, EC 5.1.99.1). Catalysed by methylmalonyl-CoA/ethylmalonyl-CoA epimerase: APZ00_17580.
Step 6: (2R)-Ethylmalonyl-CoA <=> (2S)-Methylsuccinyl-CoA (R09292, EC 5.4.99.63). Catalysed by ethylmalonyl-CoA mutase: APZ00_07820.
Step 7: (2S)-Methylsuccinyl-CoA => 2-Methylfumaryl-CoA. (2S)-Methylsuccinyl-CoA + Electron-transferring flavoprotein <=> 2-Methylfumaryl-CoA + Reduced electron-transferring flavoprotein (R09293, EC 1.3.8.12). Catalysed by (2S)-methylsuccinyl-CoA dehydrogenase: APZ00_08230.
Step 8: 2-Methylfumaryl-CoA <=> L-erythro-3-Methylmalyl-CoA. L-erythro-3-Methylmalyl-CoA <=> 2-Methylfumaryl-CoA + H2O (R05076, EC 4.2.1.148). Catalysed by 2-methylfumaryl-CoA hydratase: APZ00_07775.
Step 9: L-erythro-3-Methylmalyl-CoA <=> Propanoyl-CoA + Glyoxylate. Propanoyl-CoA + Glyoxylate <=> L-erythro-3-Methylmalyl-CoA (R00934, EC 4.1.3.24). Catalysed by malyl-CoA/(S)-citramalyl-CoA lyase: APZ00_18415.
Step 10: Glyoxylate <=> L-Malyl-CoA. L-Malyl-CoA <=> Acetyl-CoA + Glyoxylate (R00473, EC 4.1.3.24). Catalysed by malyl-CoA/(S)-citramalyl-CoA lyase: APZ00_18415.
Step 11: L-Malyl-CoA => (S)-Malate. Reaction R10612. No gene is listed for this step.
Step 12: From the product of step 9: Propanoyl-CoA => (S)-Methylmalonyl-CoA. Reaction R01859 (APZ00_21315, APZ00_21465, APZ00_12915), as in step 1 of module M00741.
Step 13: (S)-Methylmalonyl-CoA => (R)-Methylmalonyl-CoA. Reaction R02765 (APZ00_17580), as in step 2 of module M00741.
Step 14: (R)-Methylmalonyl-CoA => Succinyl-CoA. Reaction R00833 (APZ00_23575, APZ00_23580), as in step 3 of module M00741.

[3-Hydroxypropionate bi-cycle (module M00376, partly present)]
Step 1: Acetyl-CoA => Malonyl-CoA. ATP + Acetyl-CoA + HCO3- <=> ADP + Orthophosphate + Malonyl-CoA (R00742, EC 6.4.1.2). Catalysed by acetyl-CoA carboxylase, biotin carboxylase subunit: APZ00_02410, APZ00_17335; acetyl-CoA carboxylase carboxyl transferase subunit alpha: APZ00_07705; acetyl-CoA carboxylase carboxyl transferase subunit beta: APZ00_06390; acetyl-CoA carboxylase biotin carboxyl carrier protein: APZ00_02405, APZ00_17340; acetyl-CoA/propionyl-CoA/long-chain acyl-CoA carboxylase, biotin carboxylase, biotin carboxyl carrier protein: APZ00_12915.
Step 2: Malonyl-CoA => 3-Oxopropanoate. Reaction R00740. No gene is listed for this step.
Step 3: 3-Oxopropanoate => 3-Hydroxypropanoate. Reaction R09289. No gene is listed for this step.
Step 4: 3-Hydroxypropanoate => 3-Hydroxypropionyl-CoA. Reaction R09286. No gene is listed for this step.
Step 5: 3-Hydroxypropionyl-CoA => Propenoyl-CoA. 3-Hydroxypropionyl-CoA <=> Propenoyl-CoA + H2O (R03045, EC 4.2.1.17). Catalysed by 3-hydroxyacyl-CoA dehydrogenase / enoyl-CoA hydratase / 3-hydroxybutyryl-CoA epimerase: APZ00_00370.
Step 6: Propenoyl-CoA => Propanoyl-CoA. Reaction R00919. No gene is listed for this step.
Step 7: Propanoyl-CoA => (S)-Methylmalonyl-CoA. Reaction R01859 (APZ00_21315, APZ00_21465, APZ00_12915), as in step 1 of module M00741.
Step 8: (S)-Methylmalonyl-CoA => (R)-Methylmalonyl-CoA. Reaction R02765 (APZ00_17580), as in step 2 of module M00741.
Step 9: (R)-Methylmalonyl-CoA => Succinyl-CoA. Reaction R00833 (APZ00_23575, APZ00_23580), as in step 3 of module M00741.
Step 10: Succinyl-CoA <=> Succinate. Reaction R00406. No gene is listed for this step.
Step 11: Succinate <=> Fumarate. Reaction R02164 (APZ00_06345, APZ00_06355, APZ00_06335, APZ00_06340), as in step 8 of module M00009.
Step 12: Fumarate <=> (S)-Malate. Reaction R01082 (APZ00_01845, fumC), as in step 9 of module M00009.
Step 13: (S)-Malate <=> L-Malyl-CoA. Reaction R00406. No gene is listed for this step.
Step 14: L-Malyl-CoA <=> Acetyl-CoA + Glyoxylate. Reaction R00473 (APZ00_18415), as in step 10 of module M00373.
Step 15: From the product of step 6: Propanoyl-CoA <=> L-erythro-3-Methylmalyl-CoA. Reaction R00934 (APZ00_18415), as in step 9 of module M00373.
Step 16: L-erythro-3-Methylmalyl-CoA <=> 2-Methylfumaryl-CoA. Reaction R05076 (APZ00_07775), as in step 8 of module M00373.
Step 17: 2-Methylfumaryl-CoA => 3-Methylfumaryl-CoA. Reaction R09283. No gene is listed for this step.
Step 18: 3-Methylfumaryl-CoA => (3S)-Citramalyl-CoA. Reaction R09282. No gene is listed for this step.
Step 19: (3S)-Citramalyl-CoA <=> Acetyl-CoA + Pyruvate (R00237, EC 4.1.3.25). Catalysed by malyl-CoA/(S)-citramalyl-CoA lyase: APZ00_18415.

[Pentose phosphate pathway (Pentose phosphate cycle) (module M00004, partly present)]
Step 1: beta-D-Glucose 6-phosphate => D-Glucono-1,5-lactone 6-phosphate. beta-D-Glucose 6-phosphate + NADP+ <=> D-Glucono-1,5-lactone 6-phosphate + NADPH + H+ (R02736, EC 1.1.1.363, 1.1.1.49). Catalysed by glucose-6-phosphate 1-dehydrogenase: APZ00_14770. Alternatively: beta-D-Glucose 6-phosphate + NAD+ <=> D-Glucono-1,5-lactone 6-phosphate + NADH + H+ (R10907, EC 1.1.1.363). Catalysed by glucose-6-phosphate 1-dehydrogenase: APZ00_14770.
Step 2: D-Glucono-1,5-lactone 6-phosphate => 6-Phospho-D-gluconate. Reaction R02035. No gene is listed for this step.
Step 3: 6-Phospho-D-gluconate => D-Ribulose 5-phosphate. 6-Phospho-D-gluconate + NADP+ <=> D-Ribulose 5-phosphate + CO2 + NADPH + H+ (R01528, EC 1.1.1.44). Catalysed by 6-phosphogluconate dehydrogenase: APZ00_12330. Alternatively: 6-Phospho-D-gluconate + NAD+ <=> D-Ribulose 5-phosphate + CO2 + NADH + H+ (R10221, EC 1.1.1.343). Catalysed by 6-phosphogluconate dehydrogenase: APZ00_12330.
Step 4: D-Ribulose 5-phosphate <=> D-Xylulose 5-phosphate. Reaction R01529 (APZ00_09840, APZ00_13040), as in step 13 of module M00165.
Step 5: From the product of step 3: D-Ribulose 5-phosphate <=> D-Ribose 5-phosphate. Reaction R01056 (APZ00_22650), as in step 12 of module M00165.
Step 6: D-Ribose 5-phosphate + D-Xylulose 5-phosphate <=> Sedoheptulose 7-phosphate + D-Glyceraldehyde 3-phosphate. Reaction R01641 (APZ00_09485, APZ00_13070), as in step 11 of module M00165.
Step 7: Sedoheptulose 7-phosphate + D-Glyceraldehyde 3-phosphate <=> D-Erythrose 4-phosphate + D-Fructose 6-phosphate. Reaction R08575 (APZ00_05720), as in step 9 of module M00165.
Step 8: D-Erythrose 4-phosphate + D-Xylulose 5-phosphate <=> D-Fructose 6-phosphate + D-Glyceraldehyde 3-phosphate. Reaction R01067 (APZ00_09485, APZ00_13070), as in step 7 of module M00165.
Step 9: D-Fructose 6-phosphate <=> alpha-D-Glucose 6-phosphate. alpha-D-Glucose 6-phosphate <=> D-Fructose 6-phosphate (R13199, EC 5.3.1.9). Catalysed by glucose-6-phosphate isomerase: APZ00_14745.
Step 10: alpha-D-Glucose 6-phosphate <=> beta-D-Glucose 6-phosphate (R02739, EC 5.3.1.9). Catalysed by glucose-6-phosphate isomerase: APZ00_14745.

[Photorespiration (module M00532, partly present)]
Step 1: D-Ribulose 1,5-bisphosphate => 2-Phosphoglycolate + 3-Phospho-D-glycerate. D-Ribulose 1,5-bisphosphate + Oxygen <=> 3-Phospho-D-glycerate + 2-Phosphoglycolate (R03140, EC 4.1.1.39). Catalysed by ribulose-bisphosphate carboxylase large chain: rbcL; ribulose-bisphosphate carboxylase small chain: APZ00_13050.
Step 2: 2-Phosphoglycolate => Glycolate. Reaction R01334. No gene is listed for this step.
Step 3: Glycolate + Oxygen => Glyoxylate + Hydrogen peroxide. Reaction R00475. No gene is listed for this step.
Step 4: Hydrogen peroxide => Oxygen. 2 Hydrogen peroxide <=> Oxygen + 2 H2O (R00009, EC 1.11.1.6). Catalysed by catalase: APZ00_11335.
Step 5: From the product of step 3: Glyoxylate + L-Glutamate => 2-Oxoglutarate + Glycine. Glycine + 2-Oxoglutarate <=> Glyoxylate + L-Glutamate (R00372, EC 2.6.1.44). Catalysed by alanine-glyoxylate transaminase / serine-glyoxylate transaminase / serine-pyruvate transaminase: APZ00_07515.
* Alternative to step 5: Glyoxylate => Glycine. L-Alanine + Glyoxylate <=> Pyruvate + Glycine (R00369, EC 2.6.1.44). Catalysed by alanine-glyoxylate transaminase / serine-glyoxylate transaminase / serine-pyruvate transaminase: APZ00_07515.
Step 6: Glycine => L-Serine. 5,10-Methylenetetrahydrofolate + Glycine + H2O <=> Tetrahydrofolate + L-Serine (R00945, EC 2.1.2.1). Catalysed by glycine hydroxymethyltransferase: APZ00_03870, glyA (APZ00_21015), glyA (APZ00_22035).
Step 7: L-Serine + Glyoxylate <=> Hydroxypyruvate + Glycine (R00588, EC 2.6.1.45). Catalysed by alanine-glyoxylate transaminase / serine-glyoxylate transaminase / serine-pyruvate transaminase: APZ00_07515.
Step 8: Hydroxypyruvate => D-Glycerate. Reaction R01388 or R01392. No gene is listed for this step.
Step 9: D-Glycerate => 3-Phospho-D-glycerate. Reaction R01514. No gene is listed for this step.
Step 10: From the product of step 7: Glycine => Ammonia. Reaction R01221 (APZ00_00915, APZ00_00910, APZ00_05520, APZ00_18075, gcvT, APZ00_00925), as in step 4 of module M00621.

[Semi-phosphorylative Entner-Doudoroff pathway, gluconate => glycerate-3P (module M00308, partly present)]
Step 1: D-Gluconic acid => 2-Dehydro-3-deoxy-D-gluconate. Reaction R01538. No gene is listed for this step.
Step 2: 2-Dehydro-3-deoxy-D-gluconate => 2-Dehydro-3-deoxy-6-phospho-D-gluconate. ATP + 2-Dehydro-3-deoxy-D-gluconate <=> ADP + 2-Dehydro-3-deoxy-6-phospho-D-gluconate (R01541, EC 2.7.1.45). Catalysed by 2-dehydro-3-deoxygluconokinase: APZ00_08260.
Step 3: 2-Dehydro-3-deoxy-6-phospho-D-gluconate <=> D-Glyceraldehyde 3-phosphate + Pyruvate (R05605, EC 4.1.2.14). Catalysed by 2-dehydro-3-deoxyphosphogluconate aldolase / (4S)-4-hydroxy-2-oxoglutarate aldolase: APZ00_14760.
Step 4: D-Glyceraldehyde 3-phosphate <=> 3-Phospho-D-glyceroyl phosphate. Reaction R01061 (gapA), as in step 3 of module M00165.
Step 5: 3-Phospho-D-glyceroyl phosphate <=> 3-Phospho-D-glycerate. Reaction R01512 (pgk), as in step 2 of module M00165.

[Further reactions]
* Crotonoyl-CoA <=> (S)-3-Hydroxybutanoyl-CoA. (S)-3-Hydroxybutanoyl-CoA <=> Crotonoyl-CoA + H2O (R03026, EC 4.2.1.17). Catalysed by 3-hydroxyacyl-CoA dehydrogenase / enoyl-CoA hydratase / 3-hydroxybutyryl-CoA epimerase: APZ00_00370.
* (S)-3-Hydroxybutanoyl-CoA <=> Acetoacetyl-CoA. (S)-3-Hydroxybutanoyl-CoA + NAD+ <=> Acetoacetyl-CoA + NADH + H+ (R01975, EC 1.1.1.35). Catalysed by 3-hydroxyacyl-CoA dehydrogenase / enoyl-CoA hydratase / 3-hydroxybutyryl-CoA epimerase: APZ00_00370; 3-hydroxyacyl-CoA dehydrogenase: APZ00_11825, APZ00_12895.
* Pyruvate => Oxaloacetate. ATP + Pyruvate + HCO3- <=> ADP + Orthophosphate + Oxaloacetate (R00344, EC 6.4.1.1). Catalysed by pyruvate carboxylase: APZ00_08710.
* alpha-D-Glucose => alpha-D-Glucose 6-phosphate. ATP + alpha-D-Glucose <=> ADP + alpha-D-Glucose 6-phosphate (R01786, EC 2.7.1.2). Catalysed by glucokinase: APZ00_03305.
* D-Glycerate => 2-Phospho-D-glycerate. D-Glycerate + ATP <=> 2-Phospho-D-glycerate + ADP (R08572, EC 2.7.1.165). Catalysed by glycerate 2-kinase: APZ00_09300.
* Acetate <=> Acetyl phosphate. ATP + Acetate <=> ADP + Acetyl phosphate (R00315, EC 2.7.2.1). Catalysed by acetate kinase: APZ00_03285.
* Acetate => Acetyl-CoA. ATP + Acetate + CoA <=> AMP + Diphosphate + Acetyl-CoA (R00235, EC 6.2.1.1). Catalysed by acetyl-CoA synthetase: APZ00_06595, APZ00_07590, APZ00_08005.
* Formate + Tetrahydrofolate => 10-Formyltetrahydrofolate. Tetrahydrofolate + Formate + ATP <=> ADP + Orthophosphate + 10-Formyltetrahydrofolate (R00943, EC 6.3.4.3). Catalysed by formate--tetrahydrofolate ligase: APZ00_22730.
* 10-Formyltetrahydrofolate => 5,10-Methenyltetrahydrofolate. 5,10-Methenyltetrahydrofolate + H2O <=> 10-Formyltetrahydrofolate + H+ (R01655, EC 3.5.4.9). Catalysed by methylenetetrahydrofolate dehydrogenase (NADP+) / methenyltetrahydrofolate cyclohydrolase: APZ00_21060, APZ00_22740.
* 5,10-Methenyltetrahydrofolate => 5,10-Methylenetetrahydrofolate. 5,10-Methylenetetrahydrofolate + NADP+ <=> 5,10-Methenyltetrahydrofolate + NADPH (R01220, EC 1.5.1.5). Catalysed by methylenetetrahydrofolate dehydrogenase (NADP+) / methenyltetrahydrofolate cyclohydrolase: APZ00_21060, APZ00_22740.
* 5,10-Methylenetetrahydrofolate => 5-Methyltetrahydrofolate. 5-Methyltetrahydrofolate + NAD+ <=> 5,10-Methylenetetrahydrofolate + NADH + H+ (R07168, EC 1.5.1.54). Catalysed by methylenetetrahydrofolate reductase (NADH): APZ00_14210.
* 3-Oxopropanoate => Acetyl-CoA. 3-Oxopropanoate + CoA + NAD+ <=> Acetyl-CoA + CO2 + NADH + H+ (R00705, EC 1.2.1.18, 1.2.1.27). Catalysed by malonate-semialdehyde dehydrogenase (acetylating) / methylmalonate-semialdehyde dehydrogenase: APZ00_18225, APZ00_22915.
* 3-Oxopropanoate => Acetyl-CoA. 3-Oxopropanoate + CoA + NADP+ <=> Acetyl-CoA + CO2 + NADPH + H+ (R00706, EC 1.2.1.18). Catalysed by malonate-semialdehyde dehydrogenase (acetylating) / methylmalonate-semialdehyde dehydrogenase: APZ00_18225, APZ00_22915.
* 6-Phospho-D-gluconate => 2-Dehydro-3-deoxy-6-phospho-D-gluconate. 6-Phospho-D-gluconate <=> 2-Dehydro-3-deoxy-6-phospho-D-gluconate + H2O (R02036, EC 4.2.1.12). Catalysed by phosphogluconate dehydratase: APZ00_14765.
* Oxaloacetate => Phosphoenolpyruvate. ATP + Oxaloacetate <=> ADP + Phosphoenolpyruvate + CO2 (R00341, EC 4.1.1.49). Catalysed by phosphoenolpyruvate carboxykinase (ATP): APZ00_05665.
* D-Ribose 5-phosphate <=> 5-Phospho-alpha-D-ribose 1-diphosphate. ATP + D-Ribose 5-phosphate <=> AMP + 5-Phospho-alpha-D-ribose 1-diphosphate (R01049, EC 2.7.6.1). Catalysed by ribose-phosphate pyrophosphokinase: APZ00_13480.
* (Z)-But-2-ene-1,2,3-tricarboxylate <=> (2S,3R)-3-Hydroxybutane-1,2,3-tricarboxylate. (2S,3R)-3-Hydroxybutane-1,2,3-tricarboxylate <=> (Z)-But-2-ene-1,2,3-tricarboxylate + H2O (R04425, EC 4.2.1.99). Catalysed by aconitate hydratase 2 / 2-methylisocitrate dehydratase: APZ00_07035; aconitate hydratase A / 2-methylisocitrate dehydratase: APZ00_07030.
* (S)-Malate <=> Acetyl-CoA + Glyoxylate. (S)-Malate + CoA <=> Acetyl-CoA + H2O + Glyoxylate (R00472, EC 2.3.3.9). Catalysed by malate synthase: APZ00_23630.
* Pyruvate => Acetyl-CoA. Pyruvate + CoA + NAD+ <=> Acetyl-CoA + CO2 + NADH + H+ (R00209, EC 1.2.1.104). Catalysed by pyruvate dehydrogenase E1 component subunit alpha: APZ00_18060; pyruvate dehydrogenase E1 component subunit beta: APZ00_18065; pyruvate dehydrogenase E1 component: APZ00_07330; dihydrolipoyl dehydrogenase: APZ00_05520, APZ00_18075; pyruvate dehydrogenase E2 component (dihydrolipoyllysine-residue acetyltransferase): APZ00_18070.
* Succinate semialdehyde <=> 4-Hydroxybutanoic acid. 4-Hydroxybutanoic acid + NAD+ <=> Succinate semialdehyde + NADH + H+ (R01644, EC 1.1.1.61). Catalysed by 4-hydroxybutyrate dehydrogenase: APZ00_11925, APZ00_16710.
* (S)-3-Hydroxybutanoyl-CoA <=> Acetoacetyl-CoA. (S)-3-Hydroxybutanoyl-CoA + NADP+ <=> Acetoacetyl-CoA + NADPH + H+ (R01976, EC 1.1.1.157). Catalysed by 3-hydroxybutyryl-CoA dehydrogenase: APZ00_06750, APZ00_16670.
* 2-Oxoglutarate => Succinyl-CoA. 2-Oxoglutarate + CoA + NAD+ <=> Succinyl-CoA + CO2 + NADH + H+ (R08549, EC 1.2.1.105). Catalysed by 2-oxoglutarate dehydrogenase E1 component: sucA; dihydrolipoyl dehydrogenase: APZ00_05520, APZ00_18075; 2-oxoglutarate dehydrogenase E2 component (dihydrolipoamide succinyltransferase): APZ00_05505.
* alpha-D-Glucose 6-phosphate <=> beta-D-Fructose 6-phosphate (R02740, EC 5.3.1.9). Catalysed by glucose-6-phosphate isomerase: APZ00_14745.
* L-Serine => Ammonia + Pyruvate. L-Serine <=> Pyruvate + Ammonia (R00220, EC 4.3.1.17, 4.3.1.19). Catalysed by L-serine dehydratase: APZ00_21010; threonine dehydratase: APZ00_07920, APZ00_11890, APZ00_14845, APZ00_22090.
* Formate => CO2. Formate + NAD+ <=> H+ + CO2 + NADH (R00519, EC 1.17.1.9). Catalysed by formate dehydrogenase major subunit: APZ00_17190; formate dehydrogenase iron-sulfur subunit: APZ00_17195; formate dehydrogenase subunit delta: APZ00_17180; formate dehydrogenase subunit gamma: APZ00_17200.
* D-Gluconic acid => 6-Phospho-D-gluconate. ATP + D-Gluconic acid <=> ADP + 6-Phospho-D-gluconate (R01737, EC 2.7.1.12). Catalysed by gluconokinase: APZ00_12355.
* Formaldehyde => Formate. S-Formylglutathione + H2O <=> Formate + Glutathione (R00527, EC 3.1.2.12). Catalysed by S-formylglutathione hydrolase: APZ00_16490.
* Formaldehyde => Formate. Formaldehyde + NAD+ + H2O <=> Formate + NADH + H+ (R00604, EC 1.2.1.46). Catalysed by glutathione-independent formaldehyde dehydrogenase: APZ00_25470.
* Formaldehyde => Formate. S-(Hydroxymethyl)glutathione + NAD+ <=> S-Formylglutathione + NADH + H+ (R06983, EC 1.1.1.284). Catalysed by S-(hydroxymethyl)glutathione dehydrogenase / alcohol dehydrogenase: APZ00_16485.
* Links beta-D-Glucose and D-Glucono-1,5-lactone. beta-D-Glucose + NAD+ <=> D-Glucono-1,5-lactone + NADH + H+ (R01520, EC 1.1.1.47). Catalysed by glucose 1-dehydrogenase: APZ00_09400.
* D-Glucono-1,5-lactone => D-Gluconic acid. D-Glucono-1,5-lactone + H2O <=> D-Gluconic acid (R01519, EC 3.1.1.17). Catalysed by gluconolactonase: APZ00_12335, APZ00_20560.
* Links beta-D-Glucose and D-Glucono-1,5-lactone. beta-D-Glucose + NADP+ <=> D-Glucono-1,5-lactone + NADPH + H+ (R01521, EC 1.1.1.47). Catalysed by glucose 1-dehydrogenase: APZ00_09400.

[Modules complete in this genome]
* Serine biosynthesis, glycerate-3P => serine (M00020)
* Cysteine biosynthesis, serine => cysteine (M00021)
* Citrate cycle, first carbon oxidation, oxaloacetate => 2-oxoglutarate (M00010)
* Citrate cycle, second carbon oxidation, 2-oxoglutarate => oxaloacetate (M00011)
* Glycolysis, core module involving three-carbon compounds (M00002)
* PRPP biosynthesis, ribose-5P => PRPP (M00005)
* Pentose phosphate pathway, non-oxidative phase, fructose-6P => ribose-5P (M00007)
* Citrate cycle (TCA cycle, Krebs cycle) (M00009)
* Propanoyl-CoA metabolism, propanoyl-CoA => succinyl-CoA (M00741)
* Glycine cleavage system (M00621)
* Pyruvate oxidation, pyruvate => acetyl-CoA (M00307)
* Reductive pentose phosphate cycle (Calvin cycle) (M00165)
* CAM (Crassulacean acid metabolism), light (M00169)
